One subsystem of 173.210 (emmamglass/PATHGENN), a genome-scale metabolic model of Leptospira interrogans: 6 reactions and 12 genes.
The model file names no subsystems; reactions are grouped by the subsystem or pathway that their identifiers have in BiGG, VMH, KEGG or MetaCyc, so a group may be only a fragment of its pathway.
The model names genes by KEGG entries, such as lil:LA_1662. These are probably homologs, not this organism's own genes.

1. Dttp:Alpha-D-Glucose-1-Phosphate Thymidylyltransferase, EC 2.7.7.24
   TTP + Glucose-1-phosphate <-> dTDPglucose + PPi  (cytosol)
   Genes: lil:LA_1662 or lil:LA_3802 or xyl:ET495_09035

2. Dtdp-Glucose 4,6-Dehydratase, EC 4.2.1.46
   dTDPglucose -> dTDP-4-oxo-6-deoxy-D-glucose + H2O  (cytosol)
   Genes: aii:E4K63_02220 or lic:LIC_12124

3. dTDP-4-dehydro-6-deoxy-D-glucose 3,5-epimerase, EC 5.1.3.13
   dTDP-4-oxo-6-deoxy-D-glucose <-> dTDP-4-oxo-L-rhamnose  (cytosol)
   Genes: lil:LA_1659

4. Dtdp-4-Dehydrorhamnose Reductase, EC 1.1.1.133
   dTDP-4-oxo-L-rhamnose + NADPH + H+ <-> dTDP-rhamnose + NADP  (cytosol)
   Genes: lis:LIL_12304 or lic:LIC_12125

5. Myo-Inositol-1(Or 4)-Monophosphatase, EC 3.1.3.25
   Inositol 3-phosphate + H2O -> Phosphate + L-Inositol  (cytosol)
   Genes: lis:LIL_11746 or lil:LA_0033 or lil:LA_0229

6. Hexokinase, EC 2.7.1.1, 2.7.1.2
   D-Glucose + ATP <-> ADP + H+ + D-glucose-6-phosphate  (cytosol)
   Genes: lis:LIL_11307

Genes: lil:LA_1662, lil:LA_3802, xyl:ET495_09035, lis:LIL_11746, lil:LA_0033, lil:LA_0229, aii:E4K63_02220, lic:LIC_12124, lis:LIL_11307, lis:LIL_12304, lic:LIC_12125, lil:LA_1659

Subsystem: Streptomycin biosynthesis